GMP synthesis in Arabidopsis thaliana
Subsystem of Arnold2014_WT_Cntl_Loopless_Rmin (HAHerrmann/FluxSamplingCol0Fum2), a genome-scale metabolic model of Arabidopsis thaliana. It holds 3 reactions and 5 genes.

1. AMP deaminase (AMPDA_c), EC 3.5.4.6
   H2O, water + Adenosine 5-phosphate + H+, proton => Inosine 5-phosphate + Ammonia  (cytosol)
   Genes: 2*(FAC1)

2. IMP dehydrogenase (IMPDH_c), EC 1.1.1.205
   H2O, water + NAD+ + Inosine 5-phosphate => Xanthosine 5-phosphate + NADH  (cytosol)
   Genes: AT1G79470 or AT1G16350

3. GMP synthase (GMPS_c), EC 6.3.5.2
   H2O, water + Xanthosine 5-phosphate + ATP + Glutamine => Guanosine 5-phosphate + Adenosine 5-phosphate + H+, proton + Diphosphate, Pyrophosphate + Glutamate  (cytosol)
   Genes: AT1G63660

Genes: 2*, FAC1, AT1G79470, AT1G16350, AT1G63660